One subsystem of 699034.5 (emmamglass/PATHGENN), a genome-scale metabolic model of Clostridioides difficile BI1: 11 reactions and 5 genes.
The model file names no subsystems; reactions are grouped by the subsystem or pathway that their identifiers have in BiGG, VMH, KEGG or MetaCyc, so a group may be only a fragment of its pathway.
The model names genes by KEGG entries, such as rst:ATY39_10555. These are probably homologs, not this organism's own genes.

- (5Z,8Z,11Z,14Z,17Z)-Icosapentaenoyl-CoA + H2O => Eicosapentaenoic acid + CoA + H+ in the cytosol. rxn11714 (EC 3.1.2.2), encoded by rst:ATY39_10555.
- 8,11,14-Icosatrienoyl-CoA + H2O => 8,11,14-Icosatrienoate + CoA + H+ in the cytosol. rxn11717 (EC 3.1.2.2), encoded by rst:ATY39_10555.
- Icosanoyl-CoA + H2O => Arachidic acid + CoA + H+ in the cytosol. Arachidoyl-Coa Hydrolase (EC 3.1.2.2), encoded by rst:ATY39_10555.
- Oleoyl-CoA + H2O => Oleate + CoA + H+ in the cytosol. Oleoyl-CoA hydrolase (EC 3.1.2.-, 3.1.2.2), encoded by rst:ATY39_10555.
- alpha-Linolenoyl-CoA + H2O => Linolenate + CoA + H+ in the cytosol. rxn11713 (EC 3.1.2.2), encoded by rst:ATY39_10555.
- strcoa + H2O => ocdca + CoA + H+ in the cytosol. Stearoyl-CoA hydrolase (EC 3.1.2.2), encoded by rst:ATY39_10555.
- (4Z,7Z,10Z,13Z,16Z,19Z)-Docosahexaenoyl-CoA + H2O => Docosahexaenoic acid + CoA + H+ in the cytosol. rxn11715 (EC 3.1.2.2), encoded by rst:ATY39_10555.
- Linoleoyl-CoA + H2O => Linoleate + CoA + H+ in the cytosol. LINOLEOYL-RXN (EC 3.1.2.-, 3.1.2.2), encoded by rst:ATY39_10555.
- gamma-Linolenoyl-CoA + H2O => Gamolenic acid + CoA + H+ in the cytosol. rxn11716 (EC 3.1.2.2), encoded by rst:ATY39_10555.
- Arachidonyl-CoA + H2O => Arachidonate + CoA + H+ in the cytosol. R08183 (EC 3.1.2.2), encoded by rst:ATY39_10555.
- 3-Oxostearoyl-CoA + NADPH + H+ <=> 3-Hydroxystearoyl-CoA + NADP in the cytosol. rxn07573 (EC 1.1.1.-), encoded by bhy:BHWA1_00910 or cdc:CD196_2416 or dwd:DSCW_59070 or cdc:CD196_1042.

Genes: rst:ATY39_10555, bhy:BHWA1_00910, cdc:CD196_2416, dwd:DSCW_59070, cdc:CD196_1042

Subsystem: Biosynthesis of unsaturated fatty acids